One subsystem of AAA027J17Balanced (celawson87/reverseEcology), a genome-scale metabolic model of an organism or community that the file does not name: 3 reactions and 1 gene.

- 2-Oxoglutarate + L-Leucine <-> L-Glutamate + 4MOP in the cytoplasm. L-Leucine:2-oxoglutarate aminotransferase (EC 2.6.1.42, 2.6.1.6, 2.6.1.67), encoded by kb|g.236159.CDS.628.
- 2-Oxoglutarate + L-Isoleucine <-> L-Glutamate + 3MOP in the cytoplasm. L-Isoleucine:2-oxoglutarate aminotransferase (EC 2.6.1.42), encoded by kb|g.236159.CDS.628.
- L-Valine + 2-Oxoglutarate <-> 3-Methyl-2-oxobutanoate + L-Glutamate in the cytoplasm. L-Valine:2-oxoglutarate aminotransferase (EC 2.6.1.42, 2.6.1.6), encoded by kb|g.236159.CDS.628.

Subsystem: Alanine biosynthesis|Leucine Biosynthesis|Isoleucine degradation|Aminotransferases:Aromatic Pathway and More, A work in progress|Pyruvate Alanine Serine Interconversions|Dehydrogenase complexes|Branched-Chain Amino Acid Biosynthesis|Leucine Degradation and HMG-CoA Metabolism|Methionine Salvage|Branched chain amino acid degradation regulons|Valine degradation